Path2Models BMID000000142529: Xylene degradation
Organism: Clostridium acetobutylicum (strain EA 2018)
1 reaction and 2 genes.
The model assigns no subsystems; reactions are grouped by the KEGG pathway of their KEGG reaction, so a group may be only a fragment of its pathway. Arrows are two-way because the pipeline did not curate directions.

1. acetaldehyde:NAD+ oxidoreductase (CoA-acetylating), EC 1.2.1.10
   H(+) + NADH(2-) + acetyl-CoA(4-) <-> CoA + acetaldehyde + NAD(+)  (intracellular)
   Genes: CEA_P0034 or CEA_P0160

Genes: CEA_P0034, CEA_P0160